# Toluene degradation - Janthinobacterium sp. 17J80-10
KEGG pathway jaj00623
Organism: Janthinobacterium sp. 17J80-10 (Prokaryotes > Bacteria > Betaproteobacteria > Janthinobacterium)
Derived from the reference map by orthology, which does not show that the pathway is active here.
Class: Metabolism > Xenobiotics biodegradation and metabolism

## Reactions
  4-Methylcatechol => 3-Methyl-cis,cis-hexadienedioate. 4-Methylcatechol + Oxygen <=> 3-Methyl-cis,cis-hexadienedioate (R05299, EC 1.13.11.1). Catalysed by catechol 1,2-dioxygenase: EKL02_13320.
  3-Methyl-cis,cis-hexadienedioate => 4-Methylmuconolactone. 4-Methylmuconolactone <=> 3-Methyl-cis,cis-hexadienedioate (R05300, EC 5.5.1.1). Catalysed by muconate cycloisomerase: EKL02_13325.
  3-Methyl-cis,cis-hexadienedioate <=> 3-Methylmuconolactone (R09229, EC 5.5.1.1). Catalysed by muconate cycloisomerase: EKL02_13325.
